blankName (saracardoso/Metabolic_Models): Transport reactions (part 21 of 21)
Organism: Homo sapiens
4034 reactions and 586 genes.

- ATP [cytosol] + H2O [cytosol] + Sm (D18:1/16:0), Sphingomyelin [cytosol] -> ADP [cytosol] + H+ [cytosol] + Pi [cytosol] + Sm (D18:1/16:0), Sphingomyelin [extracellular]. Transport of Sphingomyelin (D18:1/16:0), Active Transport (EC 3.6.3.44), encoded by ABCB1 or ABCC1. Closed in the default model.
- Sm (D18:1/16:1), Sphingomyelin [cytosol] -> Sm (D18:1/16:1), Sphingomyelin [extracellular]. Transport of Sphingomyelin (D18:1/16:1), no gene assigned. Closed in the default model.
- Sm (D18:1/16:1), Sphingomyelin [extracellular] -> Sm (D18:1/16:1), Sphingomyelin [cytosol]. Transport of Sphingomyelin (D18:1/16:1), Vescicular Transport (EC 3.6.3.1), no gene assigned. PMID 11581500, 10856719. Closed in the default model.
- ATP [cytosol] + H2O [cytosol] + Sm (D18:1/16:1), Sphingomyelin [cytosol] -> ADP [cytosol] + H+ [cytosol] + Pi [cytosol] + Sm (D18:1/16:1), Sphingomyelin [extracellular]. Transport of Sphingomyelin (D18:1/16:1), Active Transport (EC 3.6.3.44), encoded by ABCB1 or ABCC1. Closed in the default model.
- Sm (D18:1/17:0), Sphingomyelin [cytosol] -> Sm (D18:1/17:0), Sphingomyelin [extracellular]. Transport of Sphingomyelin (D18:1/17:0) (EC 2.3.1.13), no gene assigned. Closed in the default model.
- Sm (D18:1/17:0), Sphingomyelin [extracellular] -> Sm (D18:1/17:0), Sphingomyelin [cytosol]. Transport of Sphingomyelin (D18:1/17:0), Vescicular (EC 3.6.3.1), no gene assigned. PMID 11581500, 10856719. Closed in the default model.
- ATP [cytosol] + H2O [cytosol] + Sm (D18:1/17:0), Sphingomyelin [cytosol] -> ADP [cytosol] + H+ [cytosol] + Pi [cytosol] + Sm (D18:1/17:0), Sphingomyelin [extracellular]. Transport of Sphingomyelin (D18:1/17:0), Active (EC 3.6.3.44), encoded by ABCB1 or ABCC1. Closed in the default model.
- Sm (D18:1/18:0), Sphingomyelin [cytosol] -> Sm (D18:1/18:0), Sphingomyelin [extracellular]. Transport of Sphingomyelin (D18:1/18:0), no gene assigned. Closed in the default model.
- Sm (D18:1/18:0), Sphingomyelin [extracellular] -> Sm (D18:1/18:0), Sphingomyelin [cytosol]. Transport of Sphingomyelin (D18:1/18:0), Vescicular, no gene assigned. PMID 11581500, 10856719. Closed in the default model.
- ATP [cytosol] + H2O [cytosol] + Sm (D18:1/18:0), Sphingomyelin [cytosol] -> ADP [cytosol] + H+ [cytosol] + Pi [cytosol] + Sm (D18:1/18:0), Sphingomyelin [extracellular]. Transport of Sphingomyelin (D18:1/18:0), Active (EC 3.6.3.44), encoded by ABCB1 or ABCC1. Closed in the default model.
- Sm (D18:1/18:1), Sphingomyelin [cytosol] -> Sm (D18:1/18:1), Sphingomyelin [extracellular]. Transport of Sphingomyelin (D18:1/18:1), no gene assigned. Closed in the default model.
- Sm (D18:1/18:1), Sphingomyelin [extracellular] -> Sm (D18:1/18:1), Sphingomyelin [cytosol]. Transport of Sphingomyelin (D18:1/18:1), Vescicular, no gene assigned. PMID 11581500, 10856719. Closed in the default model.
- ATP [cytosol] + H2O [cytosol] + Sm (D18:1/18:1), Sphingomyelin [cytosol] -> ADP [cytosol] + H+ [cytosol] + Pi [cytosol] + Sm (D18:1/18:1), Sphingomyelin [extracellular]. Transport of Sphingomyelin (D18:1/18:1), Active (EC 3.6.3.44), encoded by ABCB1 or ABCC1. Closed in the default model.
- Sm (D18:1/20:0), Sphingomyelin [cytosol] -> Sm (D18:1/20:0), Sphingomyelin [extracellular]. Transport of Sphingomyelin (D18:1/20:0), no gene assigned. Closed in the default model.
- Sm (D18:1/20:0), Sphingomyelin [extracellular] -> Sm (D18:1/20:0), Sphingomyelin [cytosol]. Transport of Sphingomyelin (D18:1/20:0), Vescicular, no gene assigned. PMID 11581500, 10856719. Closed in the default model.
- ATP [cytosol] + H2O [cytosol] + Sm (D18:1/20:0), Sphingomyelin [cytosol] -> ADP [cytosol] + H+ [cytosol] + Pi [cytosol] + Sm (D18:1/20:0), Sphingomyelin [extracellular]. Transport of Sphingomyelin (D18:1/20:0), Active (EC 3.6.3.44), encoded by ABCB1 or ABCC1. Closed in the default model.
- Sm (D18:1/20:1), Sphingomyelin [cytosol] -> Sm (D18:1/20:1), Sphingomyelin [extracellular]. Transport of Sphingomyelin (D18:1/20:1), no gene assigned. Closed in the default model.
- Sm (D18:1/20:1), Sphingomyelin [extracellular] -> Sm (D18:1/20:1), Sphingomyelin [cytosol]. Transport of Sphingomyelin (D18:1/20:1), Vescicular, no gene assigned. PMID 11581500, 10856719. Closed in the default model.
- ATP [cytosol] + H2O [cytosol] + Sm (D18:1/20:1), Sphingomyelin [cytosol] -> ADP [cytosol] + H+ [cytosol] + Pi [cytosol] + Sm (D18:1/20:1), Sphingomyelin [extracellular]. Transport of Sphingomyelin (D18:1/20:1), Active (EC 3.6.3.44), encoded by ABCB1 or ABCC1. Closed in the default model.
- Sm (D18:1/21:0), Sphingomyelin [cytosol] -> Sm (D18:1/21:0), Sphingomyelin [extracellular]. Transport of Sphingomyelin (D18:1/21:0), no gene assigned. Closed in the default model.
- Sm (D18:1/21:0), Sphingomyelin [extracellular] -> Sm (D18:1/21:0), Sphingomyelin [cytosol]. Transport of Sphingomyelin (D18:1/21:0), Vescicular, no gene assigned. PMID 11581500, 10856719. Closed in the default model.
- ATP [cytosol] + H2O [cytosol] + Sm (D18:1/21:0), Sphingomyelin [cytosol] -> ADP [cytosol] + H+ [cytosol] + Pi [cytosol] + Sm (D18:1/21:0), Sphingomyelin [extracellular]. Transport of Sphingomyelin (D18:1/21:0), Active (EC 3.6.3.44), encoded by ABCB1 or ABCC1. Closed in the default model.
- Sm (D18:1/22:0), Sphingomyelin [cytosol] -> Sm (D18:1/22:0), Sphingomyelin [extracellular]. Transport of Sphingomyelin (D18:1/22:0), no gene assigned. Closed in the default model.
- Sm (D18:1/22:0), Sphingomyelin [extracellular] -> Sm (D18:1/22:0), Sphingomyelin [cytosol]. Transport of Sphingomyelin (D18:1/22:0), Vescicular Transport, no gene assigned. PMID 11581500, 10856719. Closed in the default model.
- ATP [cytosol] + H2O [cytosol] + Sm (D18:1/22:0), Sphingomyelin [cytosol] -> ADP [cytosol] + H+ [cytosol] + Pi [cytosol] + Sm (D18:1/22:0), Sphingomyelin [extracellular]. Transport of Sphingomyelin (D18:1/22:0), Active Transport (EC 3.6.3.44), encoded by ABCB1 or ABCC1. Closed in the default model.
- Sm (D18:1/22:1), Sphingomyelin [cytosol] -> Sm (D18:1/22:1), Sphingomyelin [extracellular]. Transport of Sphingomyelin (D18:1/22:1) (EC 2.3.1.13), no gene assigned. Closed in the default model.
- Sm (D18:1/22:1), Sphingomyelin [extracellular] -> Sm (D18:1/22:1), Sphingomyelin [cytosol]. Transport of Sphingomyelin (D18:1/22:1), Vescicular, no gene assigned. PMID 11581500, 10856719. Closed in the default model.
- ATP [cytosol] + H2O [cytosol] + Sm (D18:1/22:1), Sphingomyelin [cytosol] -> ADP [cytosol] + H+ [cytosol] + Pi [cytosol] + Sm (D18:1/22:1), Sphingomyelin [extracellular]. Transport of Sphingomyelin (D18:1/22:1), Active (EC 3.6.3.44), encoded by ABCB1 or ABCC1. Closed in the default model.
- Sm (D18:1/23:0), Sphingomyelin [cytosol] -> Sm (D18:1/23:0), Sphingomyelin [extracellular]. Transport of Sphingomyelin (D18:1/23:0), no gene assigned. Closed in the default model.
- Sm (D18:1/23:0), Sphingomyelin [extracellular] -> Sm (D18:1/23:0), Sphingomyelin [cytosol]. Transport of Sphingomyelin (D18:1/23:0), Vescicular, no gene assigned. PMID 11581500, 10856719. Closed in the default model.
- ATP [cytosol] + H2O [cytosol] + Sm (D18:1/23:0), Sphingomyelin [cytosol] -> ADP [cytosol] + H+ [cytosol] + Pi [cytosol] + Sm (D18:1/23:0), Sphingomyelin [extracellular]. Transport of Sphingomyelin (D18:1/23:0), Active (EC 3.6.3.44), encoded by ABCB1 or ABCC1. Closed in the default model.
- Sm (D18:0/24:0), Sphingomyelin [cytosol] -> Sm (D18:0/24:0), Sphingomyelin [extracellular]. Transport of Sphingomyelin (D18:0/24:0), no gene assigned. Closed in the default model.
- Sm (D18:0/24:0), Sphingomyelin [extracellular] -> Sm (D18:0/24:0), Sphingomyelin [cytosol]. Transport of Sphingomyelin (D18:0/24:0), Vescicular Transport, no gene assigned. PMID 11581500, 10856719. Closed in the default model.
- ATP [cytosol] + H2O [cytosol] + Sm (D18:0/24:0), Sphingomyelin [cytosol] -> ADP [cytosol] + H+ [cytosol] + Pi [cytosol] + Sm (D18:0/24:0), Sphingomyelin [extracellular]. Transport of Sphingomyelin (D18:0/24:0), Active Transport (EC 3.6.3.44), encoded by ABCB1 or ABCC1. Closed in the default model.
- Sm (D18:0/25:0), Sphingomyelin [cytosol] -> Sm (D18:0/25:0), Sphingomyelin [extracellular]. Transport of Sphingomyelin (D18:0/25:0), no gene assigned. Closed in the default model.
- Sm (D18:0/25:0), Sphingomyelin [extracellular] -> Sm (D18:0/25:0), Sphingomyelin [cytosol]. Transport of Sphingomyelin (D18:0/25:0), Vescicular Transport, no gene assigned. PMID 11581500, 10856719. Closed in the default model.
- ATP [cytosol] + H2O [cytosol] + Sm (D18:0/25:0), Sphingomyelin [cytosol] -> ADP [cytosol] + H+ [cytosol] + Pi [cytosol] + Sm (D18:0/25:0), Sphingomyelin [extracellular]. Transport of Sphingomyelin (D18:0/25:0), Active Transport (EC 3.6.3.44), encoded by ABCB1 or ABCC1. Closed in the default model.
- 2-Hydroxy-Isocaproate [extracellular] -> 2-Hydroxy-Isocaproate [cytosol]. Transport of 2-Hydroxy-Isocaproate, Extracellular, Uptake (EC 3.6.3.44), no gene assigned. Closed in the default model.
- 2-Hydroxy-Isocaproate [cytosol] -> 2-Hydroxy-Isocaproate [extracellular]. Transport of 2-Hydroxy-Isocaproate, Extracellular, Secretion, no gene assigned. Closed in the default model.
- methylamine [cytosol] <-> methylamine [extracellular]. Facilitated Diffusion via Aquaporin into Extracellular Space (EC 3.6.3.44), encoded by AQP8. PMID 15948717.
- H+ [cytosol] + methylamine [extracellular] -> H+ [extracellular] + methylamine [cytosol]. Transport via Proton Antiport (Ammonium Transporter Rh Type C Or Type B) into Extracellular Space, encoded by RHBG or RHCG. Closed in the default model.
- Na+ [extracellular] + hexadecenoylcarnitine(9) [extracellular] -> hexadecenoylcarnitine(9) [cytosol] + Na+ [cytosol]. Uptake via Octn2 Transporter into Extracellular Space, encoded by SLC1A5 or SLC22A5. PMID 9685390, 11306651. Closed in the default model.
- hexadecenoylcarnitine(9) [cytosol] <-> hexadecenoylcarnitine(9) [extracellular]. Passive Diffusion into Extracellular Space, no gene assigned. PMID 26037250.
- calcitriol [extracellular] -> calcitriol [cytosol]. Transport As Vitamin D, encoded by NPC1L1 or SCARB1 or CD36. Closed in the default model.
- calcitriol [cytosol] -> calcitriol [extracellular]. Assumed Passive Diffusion into Extracellular Space, no gene assigned.
- apoB100 [cytosol] -> apoB100 [extracellular]. Transport of Apo B, Extracellular, no gene assigned. Closed in the default model.
- apoB100 [extracellular] -> apoB100 [cytosol]. Transport of Apo B, Extracellular, no gene assigned. Closed in the default model.
- apoC1 [cytosol] -> apoC1 [extracellular]. Transport of Apo C1, Extracellular, no gene assigned. Closed in the default model.
- apoC1 [extracellular] -> apoC1 [cytosol]. Transport of Apo C1, Extracellular, no gene assigned. Closed in the default model.
- apoC2 [cytosol] -> apoC2 [extracellular]. Transport of Apo C2, Extracellular, no gene assigned. Closed in the default model.
- apoC2 [extracellular] -> apoC2 [cytosol]. Transport of Apo C2, Extracellular, no gene assigned. Closed in the default model.
- apoC3 [cytosol] -> apoC3 [extracellular]. Transport of Apo C3, Extracellular, no gene assigned. Closed in the default model.
- apoC3 [extracellular] -> apoC3 [cytosol]. Transport of Apo C3, Extracellular, no gene assigned. Closed in the default model.
- apoE [cytosol] -> apoE [extracellular]. Transport of Apo E, Extracellular, no gene assigned.
- apoE [extracellular] -> apoE [cytosol]. Transport of Apo E, Extracellular, no gene assigned. Closed in the default model.
- ATP [cytosol] + H2O [cytosol] + 12-Dehydrocholic acid; 12-Oxodeoxycholic acid; 12oxo-3alpha,7alpha-Dihydroxy-5beta-cholan-24-oic acid [cytosol] -> ADP [cytosol] + H+ [cytosol] + Pi [cytosol] + 12-Dehydrocholic acid; 12-Oxodeoxycholic acid; 12oxo-3alpha,7alpha-Dihydroxy-5beta-cholan-24-oic acid [extracellular]. 12-Dehydrocholic acid ABC bile acid transporter, encoded by ABCC2 or ABCB11 or ABCC3 or ABCC4. PMID 25210150, 26579438, 23506869. Closed in the default model.
- HCO3- [cytosol] + 12-Dehydrocholic acid; 12-Oxodeoxycholic acid; 12oxo-3alpha,7alpha-Dihydroxy-5beta-cholan-24-oic acid [extracellular] -> HCO3- [extracellular] + 12-Dehydrocholic acid; 12-Oxodeoxycholic acid; 12oxo-3alpha,7alpha-Dihydroxy-5beta-cholan-24-oic acid [cytosol]. 12-Dehydrocholic acid transport via bicarbonate countertransport, encoded by SLCO1B3 or SLCO1B1 or SLC51A or SLC51B. PMID 25210150, 26579438. Closed in the default model.
- 2 Na+ [extracellular] + 12-Dehydrocholic acid; 12-Oxodeoxycholic acid; 12oxo-3alpha,7alpha-Dihydroxy-5beta-cholan-24-oic acid [extracellular] -> 2 Na+ [cytosol] + 12-Dehydrocholic acid; 12-Oxodeoxycholic acid; 12oxo-3alpha,7alpha-Dihydroxy-5beta-cholan-24-oic acid [cytosol]. 12-Dehydrocholic acid transport via sodium cotransport, encoded by SLC10A1 or SLC10A2. PMID 25210150, 26579438. Closed in the default model.
- ATP [cytosol] + H2O [cytosol] + 3-Dehydrochenodeoxychollyc acid; 7oxo-3alpha-hydroxy-5beta-cholan-24-oic acid [cytosol] -> ADP [cytosol] + H+ [cytosol] + Pi [cytosol] + 3-Dehydrochenodeoxychollyc acid; 7oxo-3alpha-hydroxy-5beta-cholan-24-oic acid [extracellular]. 3-Dehydrochenodeoxycholic acid ABC bile acid transporter, encoded by ABCC2 or ABCB11 or ABCC3 or ABCC4. PMID 25210150, 26579438, 23506869. Closed in the default model.
- HCO3- [cytosol] + 3-Dehydrochenodeoxychollyc acid; 7oxo-3alpha-hydroxy-5beta-cholan-24-oic acid [extracellular] -> HCO3- [extracellular] + 3-Dehydrochenodeoxychollyc acid; 7oxo-3alpha-hydroxy-5beta-cholan-24-oic acid [cytosol]. 3-Dehydrochenodeoxycholic acid transport via bicarbonate countertransport, encoded by SLCO1B3 or SLCO1B1 or SLC51A or SLC51B. PMID 25210150, 26579438. Closed in the default model.
- 2 Na+ [extracellular] + 3-Dehydrochenodeoxychollyc acid; 7oxo-3alpha-hydroxy-5beta-cholan-24-oic acid [extracellular] -> 2 Na+ [cytosol] + 3-Dehydrochenodeoxychollyc acid; 7oxo-3alpha-hydroxy-5beta-cholan-24-oic acid [cytosol]. 3-Dehydrochenodeoxycholic acid transport via sodium cotransport, encoded by SLC10A1 or SLC10A2. PMID 25210150, 26579438. Closed in the default model.
- ATP [cytosol] + H2O [cytosol] + 3-Dehydrocholic acid; 3oxo-7alpha,12alpha-Dihydroxy-5beta-cholan-24-oic acid [cytosol] -> ADP [cytosol] + H+ [cytosol] + Pi [cytosol] + 3-Dehydrocholic acid; 3oxo-7alpha,12alpha-Dihydroxy-5beta-cholan-24-oic acid [extracellular]. 3-Dehydrocholic acid  ABC bile acid transporter, encoded by ABCC2 or ABCB11 or ABCC3 or ABCC4. PMID 25210150, 26579438, 23506869. Closed in the default model.
- HCO3- [cytosol] + 3-Dehydrocholic acid; 3oxo-7alpha,12alpha-Dihydroxy-5beta-cholan-24-oic acid [extracellular] -> HCO3- [extracellular] + 3-Dehydrocholic acid; 3oxo-7alpha,12alpha-Dihydroxy-5beta-cholan-24-oic acid [cytosol]. 3-Dehydrocholic acid  transport via bicarbonate countertransport, encoded by SLCO1B3 or SLCO1B1 or SLC51A or SLC51B. PMID 25210150, 26579438. Closed in the default model.
- 2 Na+ [extracellular] + 3-Dehydrocholic acid; 3oxo-7alpha,12alpha-Dihydroxy-5beta-cholan-24-oic acid [extracellular] -> 2 Na+ [cytosol] + 3-Dehydrocholic acid; 3oxo-7alpha,12alpha-Dihydroxy-5beta-cholan-24-oic acid [cytosol]. 3-Dehydrocholic acid  transport via sodium cotransport, encoded by SLC10A1 or SLC10A2. PMID 25210150, 26579438. Closed in the default model.
- ATP [cytosol] + H2O [cytosol] + 3-dehydro-Deoxycholate [cytosol] -> ADP [cytosol] + H+ [cytosol] + Pi [cytosol] + 3-dehydro-Deoxycholate [extracellular]. 3-dehydro-deoxycholic acid ABC bile acid transporter, encoded by ABCC2 or ABCB11 or ABCC3. PMID 25210150, 26579438. Closed in the default model.
- HCO3- [cytosol] + 3-dehydro-Deoxycholate [extracellular] -> HCO3- [extracellular] + 3-dehydro-Deoxycholate [cytosol]. 3-dehydro-deoxycholic acid transport via bicarbonate countertransport, encoded by SLCO1B3 or SLCO1B1 or SLC51A or SLC51B. PMID 25210150, 26579438. Closed in the default model.
- 2 Na+ [extracellular] + 3-dehydro-Deoxycholate [extracellular] -> 2 Na+ [cytosol] + 3-dehydro-Deoxycholate [cytosol]. 3-dehydro-deoxycholic acid transport via sodium cotransport, encoded by SLC10A1 or SLC10A2. PMID 25210150, 26579438. Closed in the default model.
- ATP [cytosol] + H2O [cytosol] + 3-dehydro-Lithocholate [cytosol] -> ADP [cytosol] + H+ [cytosol] + Pi [cytosol] + 3-dehydro-Lithocholate [extracellular]. 3-dehydro-lithocholic acid ABC bile acid transporter, encoded by ABCC2 or ABCB11 or ABCC3. PMID 25210150, 26579438. Closed in the default model.
- HCO3- [cytosol] + 3-dehydro-Lithocholate [extracellular] -> HCO3- [extracellular] + 3-dehydro-Lithocholate [cytosol]. 3-dehydro-lithocholic acid transport via bicarbonate countertransport, encoded by SLCO1B3 or SLCO1B1 or SLC51A or SLC51B. PMID 25210150, 26579438. Closed in the default model.
- 2 Na+ [extracellular] + 3-dehydro-Lithocholate [extracellular] -> 2 Na+ [cytosol] + 3-dehydro-Lithocholate [cytosol]. 3-dehydro-lithocholic acid transport via sodium cotransport, encoded by SLC10A1 or SLC10A2. PMID 25210150, 26579438. Closed in the default model.
- ATP [cytosol] + H2O [cytosol] + 7-Dehydrochenodeoxycholic acid; 7oxo-3alpha-hydroxy-5beta-cholan-24-oic acid [cytosol] -> ADP [cytosol] + H+ [cytosol] + Pi [cytosol] + 7-Dehydrochenodeoxycholic acid; 7oxo-3alpha-hydroxy-5beta-cholan-24-oic acid [extracellular]. 7-Dehydrochenodeoxycholic acid ABC bile acid transporter, encoded by ABCC2 or ABCB11 or ABCC3 or ABCC4. PMID 25210150, 26579438, 23506869. Closed in the default model.
- HCO3- [cytosol] + 7-Dehydrochenodeoxycholic acid; 7oxo-3alpha-hydroxy-5beta-cholan-24-oic acid [extracellular] -> HCO3- [extracellular] + 7-Dehydrochenodeoxycholic acid; 7oxo-3alpha-hydroxy-5beta-cholan-24-oic acid [cytosol]. 7-Dehydrochenodeoxycholic acid transport via bicarbonate countertransport, encoded by SLCO1B3 or SLCO1B1 or SLC51A or SLC51B. PMID 25210150, 26579438. Closed in the default model.
- 2 Na+ [extracellular] + 7-Dehydrochenodeoxycholic acid; 7oxo-3alpha-hydroxy-5beta-cholan-24-oic acid [extracellular] -> 2 Na+ [cytosol] + 7-Dehydrochenodeoxycholic acid; 7oxo-3alpha-hydroxy-5beta-cholan-24-oic acid [cytosol]. 7-Dehydrochenodeoxycholic acid transport via sodium cotransport, encoded by SLC10A1 or SLC10A2. PMID 25210150, 26579438. Closed in the default model.
- ATP [cytosol] + H2O [cytosol] + 7-Dehydrocholic acid; 7-Oxodeoxycholic acid; 7oxo-3alpha,12alpha-Dihydroxy-5beta-cholan-24-oic acid [cytosol] -> ADP [cytosol] + H+ [cytosol] + Pi [cytosol] + 7-Dehydrocholic acid; 7-Oxodeoxycholic acid; 7oxo-3alpha,12alpha-Dihydroxy-5beta-cholan-24-oic acid [extracellular]. 7-Dehydrocholic acid ABC bile acid transporter, encoded by ABCC2 or ABCB11 or ABCC3 or ABCC4. PMID 25210150, 26579438, 23506869. Closed in the default model.
- HCO3- [cytosol] + 7-Dehydrocholic acid; 7-Oxodeoxycholic acid; 7oxo-3alpha,12alpha-Dihydroxy-5beta-cholan-24-oic acid [extracellular] -> HCO3- [extracellular] + 7-Dehydrocholic acid; 7-Oxodeoxycholic acid; 7oxo-3alpha,12alpha-Dihydroxy-5beta-cholan-24-oic acid [cytosol]. 7-Dehydrocholic acid transport via bicarbonate countertransport, encoded by SLCO1B3 or SLCO1B1 or SLC51A or SLC51B. PMID 25210150, 26579438. Closed in the default model.
- 2 Na+ [extracellular] + 7-Dehydrocholic acid; 7-Oxodeoxycholic acid; 7oxo-3alpha,12alpha-Dihydroxy-5beta-cholan-24-oic acid [extracellular] -> 2 Na+ [cytosol] + 7-Dehydrocholic acid; 7-Oxodeoxycholic acid; 7oxo-3alpha,12alpha-Dihydroxy-5beta-cholan-24-oic acid [cytosol]. 7-Dehydrocholic acid transport via sodium cotransport, encoded by SLC10A1 or SLC10A2. PMID 25210150, 26579438. Closed in the default model.
- ATP [cytosol] + H2O [cytosol] + Cholic acid 3-sulfate [cytosol] -> ADP [cytosol] + H+ [cytosol] + Pi [cytosol] + Cholic acid 3-sulfate [extracellular]. Cholic acid 3-sulfate ABC bile acid transporter, encoded by ABCC2 or ABCC3 or ABCG2 or ABCC4. PMID 19131563, 25210150. Closed in the default model.
- HCO3- [cytosol] + Cholic acid 3-sulfate [extracellular] -> HCO3- [extracellular] + Cholic acid 3-sulfate [cytosol]. Cholic acid 3-sulfate transport via bicarbonate countertransport, encoded by SLCO1B3 or SLCO1B1. PMID 19131563. Closed in the default model.
- ATP [cytosol] + H2O [cytosol] + Coprostanol [cytosol] -> ADP [cytosol] + H+ [cytosol] + Pi [cytosol] + Coprostanol [extracellular]. Coprostanol ABC bile acid transporter, encoded by ABCC2 or ABCB11 or ABCC3 or ABCC4. PMID 25210150, 26579438, 23506869. Closed in the default model.
- HCO3- [cytosol] + Coprostanol [extracellular] -> HCO3- [extracellular] + Coprostanol [cytosol]. Coprostanol transport via bicarbonate countertransport, encoded by SLCO1B3 or SLCO1B1 or SLC51A or SLC51B. PMID 25210150, 26579438. Closed in the default model.
- 2 Na+ [extracellular] + Coprostanol [extracellular] -> 2 Na+ [cytosol] + Coprostanol [cytosol]. Coprostanol transport via sodium cotransport, encoded by SLC10A1 or SLC10A2. PMID 25210150, 26579438. Closed in the default model.
- ATP [cytosol] + H2O [cytosol] + Deoxycholic acid 3-sulfate [cytosol] -> ADP [cytosol] + H+ [cytosol] + Pi [cytosol] + Deoxycholic acid 3-sulfate [extracellular]. Deoxycholic acid 3-sulfate ABC bile acid transporter, encoded by ABCC2 or ABCC3 or ABCG2 or ABCC4. PMID 19131563, 25210150. Closed in the default model.
- HCO3- [cytosol] + Deoxycholic acid 3-sulfate [extracellular] -> HCO3- [extracellular] + Deoxycholic acid 3-sulfate [cytosol]. Deoxycholic acid 3-sulfate transport via bicarbonate countertransport, encoded by SLCO1B3 or SLCO1B1. PMID 19131563. Closed in the default model.
- ATP [cytosol] + H2O [cytosol] + Glycocholic acid 3-sulfate [cytosol] -> ADP [cytosol] + H+ [cytosol] + Pi [cytosol] + Glycocholic acid 3-sulfate [extracellular]. Glycocholic acid 3-sulfate ABC bile acid transporter, encoded by ABCC2 or ABCC3 or ABCG2 or ABCC4. PMID 19131563, 25210150. Closed in the default model.
- HCO3- [cytosol] + Glycocholic acid 3-sulfate [extracellular] -> HCO3- [extracellular] + Glycocholic acid 3-sulfate [cytosol]. Glycocholic acid 3-sulfate transport via bicarbonate countertransport, encoded by SLCO1B3 or SLCO1B1. PMID 19131563. Closed in the default model.
- ATP [cytosol] + H2O [cytosol] + Glycochenodeoxycholic acid 3-sulfate [cytosol] -> ADP [cytosol] + H+ [cytosol] + Pi [cytosol] + Glycochenodeoxycholic acid 3-sulfate [extracellular]. Glycochenodeoxycholic acid 3-sulfate ABC bile acid transporter, encoded by ABCC2 or ABCC3 or ABCG2 or ABCC4. PMID 19131563, 25210150. Closed in the default model.
- HCO3- [cytosol] + Glycochenodeoxycholic acid 3-sulfate [extracellular] -> HCO3- [extracellular] + Glycochenodeoxycholic acid 3-sulfate [cytosol]. Glycochenodeoxycholic acid 3-sulfate via bicarbonate countertransport, encoded by SLCO1B3 or SLCO1B1. PMID 19131563. Closed in the default model.
- ATP [cytosol] + H2O [cytosol] + Glycodeoxycholic acid 3-sulfate [cytosol] -> ADP [cytosol] + H+ [cytosol] + Pi [cytosol] + Glycodeoxycholic acid 3-sulfate [extracellular]. Glycodeoxycholic acid 3-sulfate ABC bile acid transporter, encoded by ABCC2 or ABCC3 or ABCG2 or ABCC4. PMID 19131563, 25210150. Closed in the default model.
- HCO3- [cytosol] + Glycodeoxycholic acid 3-sulfate [extracellular] -> HCO3- [extracellular] + Glycodeoxycholic acid 3-sulfate [cytosol]. Glycodeoxycholic acid 3-sulfate via bicarbonate countertransport, encoded by SLCO1B3 or SLCO1B1. PMID 19131563. Closed in the default model.
- ATP [cytosol] + H2O [cytosol] + Glycoursodeoxycholic acid 3-sulfate [cytosol] -> ADP [cytosol] + H+ [cytosol] + Pi [cytosol] + Glycoursodeoxycholic acid 3-sulfate [extracellular]. Glycoursodeoxycholic acid 3-sulfate ABC bile acid transporter, encoded by ABCC2 or ABCC3 or ABCG2 or ABCC4. PMID 19131563, 25210150. Closed in the default model.
- HCO3- [cytosol] + Glycoursodeoxycholic acid 3-sulfate [extracellular] -> HCO3- [extracellular] + Glycoursodeoxycholic acid 3-sulfate [cytosol]. Glycoursodeoxycholic acid 3-sulfate via bicarbonate countertransport, encoded by SLCO1B3 or SLCO1B1. PMID 19131563. Closed in the default model.
- ATP [cytosol] + H2O [cytosol] + Hyocholic acid; gamma-Muricholate [cytosol] -> ADP [cytosol] + H+ [cytosol] + Pi [cytosol] + Hyocholic acid; gamma-Muricholate [extracellular]. hyocholic acid ABC bile acid transporter, encoded by ABCC2 or ABCB11 or ABCC3. PMID 25210150, 26579438. Closed in the default model.
- HCO3- [cytosol] + Hyocholic acid; gamma-Muricholate [extracellular] -> HCO3- [extracellular] + Hyocholic acid; gamma-Muricholate [cytosol]. hyocholic acid transport via bicarbonate countertransport, encoded by SLCO1B3 or SLCO1B1 or SLC51A or SLC51B. PMID 25210150, 26579438. Closed in the default model.
- Hyocholic acid; gamma-Muricholate [cytosol] -> Hyocholic acid; gamma-Muricholate [endoplasmic reticulum]. Bile salt transport (hyocholic acid), no gene assigned. PMID 15975683. Closed in the default model.
- 2 Na+ [extracellular] + Hyocholic acid; gamma-Muricholate [extracellular] -> 2 Na+ [cytosol] + Hyocholic acid; gamma-Muricholate [cytosol]. hyocholic acid transport via sodium cotransport, encoded by SLC10A1 or SLC10A2. PMID 25210150, 26579438. Closed in the default model.
- ATP [cytosol] + H2O [cytosol] + Isochenodeoxycholic acid; 3beta,7alpha-Dihydroxy-5beta-cholanic acid [cytosol] -> ADP [cytosol] + H+ [cytosol] + Pi [cytosol] + Isochenodeoxycholic acid; 3beta,7alpha-Dihydroxy-5beta-cholanic acid [extracellular]. Isochenodeoxycholic acid ABC bile acid transporter, encoded by ABCC2 or ABCB11 or ABCC3 or ABCC4. PMID 25210150, 26579438, 23506869. Closed in the default model.
- HCO3- [cytosol] + Isochenodeoxycholic acid; 3beta,7alpha-Dihydroxy-5beta-cholanic acid [extracellular] -> HCO3- [extracellular] + Isochenodeoxycholic acid; 3beta,7alpha-Dihydroxy-5beta-cholanic acid [cytosol]. Isochenodeoxycholic acid transport via bicarbonate countertransport, encoded by SLCO1B3 or SLCO1B1 or SLC51A or SLC51B. PMID 25210150, 26579438. Closed in the default model.
- 2 Na+ [extracellular] + Isochenodeoxycholic acid; 3beta,7alpha-Dihydroxy-5beta-cholanic acid [extracellular] -> 2 Na+ [cytosol] + Isochenodeoxycholic acid; 3beta,7alpha-Dihydroxy-5beta-cholanic acid [cytosol]. Isochenodeoxycholic acid transport via sodium cotransport, encoded by SLC10A1 or SLC10A2. PMID 25210150, 26579438. Closed in the default model.
- ATP [cytosol] + H2O [cytosol] + Isochenodeoxycholic acid; 3beta,7alpha,12alpha-Trihydroxy-5beta-cholanic acid [cytosol] -> ADP [cytosol] + H+ [cytosol] + Pi [cytosol] + Isochenodeoxycholic acid; 3beta,7alpha,12alpha-Trihydroxy-5beta-cholanic acid [extracellular]. Isocholic acid ABC bile acid transporter, encoded by ABCC2 or ABCB11 or ABCC3 or ABCC4. PMID 25210150, 26579438, 23506869. Closed in the default model.
- HCO3- [cytosol] + Isochenodeoxycholic acid; 3beta,7alpha,12alpha-Trihydroxy-5beta-cholanic acid [extracellular] -> HCO3- [extracellular] + Isochenodeoxycholic acid; 3beta,7alpha,12alpha-Trihydroxy-5beta-cholanic acid [cytosol]. Isocholic acid transport via bicarbonate countertransport, encoded by SLCO1B3 or SLCO1B1 or SLC51A or SLC51B. PMID 25210150, 26579438. Closed in the default model.
- 2 Na+ [extracellular] + Isochenodeoxycholic acid; 3beta,7alpha,12alpha-Trihydroxy-5beta-cholanic acid [extracellular] -> 2 Na+ [cytosol] + Isochenodeoxycholic acid; 3beta,7alpha,12alpha-Trihydroxy-5beta-cholanic acid [cytosol]. Isocholic acid transport via sodium cotransport, encoded by SLC10A1 or SLC10A2. PMID 25210150, 26579438. Closed in the default model.
- ATP [cytosol] + H2O [cytosol] + Lithocholic acid 3-sulfate [cytosol] -> ADP [cytosol] + H+ [cytosol] + Pi [cytosol] + Lithocholic acid 3-sulfate [extracellular]. Lithocholic acid 3-sulfate ABC bile acid transporter, encoded by ABCC2 or ABCC3 or ABCG2 or ABCC4. PMID 19131563, 25210150. Closed in the default model.
- HCO3- [cytosol] + Lithocholic acid 3-sulfate [extracellular] -> HCO3- [extracellular] + Lithocholic acid 3-sulfate [cytosol]. Lithocholic acid 3-sulfate transport via bicarbonate countertransport, encoded by SLCO1B3 or SLCO1B1. PMID 19131563. Closed in the default model.
- ATP [cytosol] + H2O [cytosol] + Taurocholic acid 3-sulfate [cytosol] -> ADP [cytosol] + H+ [cytosol] + Pi [cytosol] + Taurocholic acid 3-sulfate [extracellular]. Taurocholic acid 3-sulfate ABC bile acid transporter, encoded by ABCC2 or ABCC3 or ABCG2 or ABCC4. PMID 19131563, 25210150. Closed in the default model.
- HCO3- [cytosol] + Taurocholic acid 3-sulfate [extracellular] -> HCO3- [extracellular] + Taurocholic acid 3-sulfate [cytosol]. Taurocholic acid 3-sulfate transport via bicarbonate countertransport, encoded by SLCO1B3 or SLCO1B1. PMID 19131563. Closed in the default model.
- ATP [cytosol] + H2O [cytosol] + Taurochenodeoxycholic acid 3-sulfate [cytosol] -> ADP [cytosol] + H+ [cytosol] + Pi [cytosol] + Taurochenodeoxycholic acid 3-sulfate [extracellular]. Taurochenodeoxycholic acid 3-sulfate ABC bile acid transporter, encoded by ABCC2 or ABCC3 or ABCG2 or ABCC4. PMID 19131563, 25210150. Closed in the default model.
- HCO3- [cytosol] + Taurochenodeoxycholic acid 3-sulfate [extracellular] -> HCO3- [extracellular] + Taurochenodeoxycholic acid 3-sulfate [cytosol]. Taurochenodeoxycholic acid 3-sulfate transport via bicarbonate countertransport, encoded by SLCO1B3 or SLCO1B1. PMID 19131563. Closed in the default model.
- ATP [cytosol] + H2O [cytosol] + Taurodeoxycholic acid 3-sulfate [cytosol] -> ADP [cytosol] + H+ [cytosol] + Pi [cytosol] + Taurodeoxycholic acid 3-sulfate [extracellular]. Taurodeoxycholic acid 3-sulfate ABC bile acid transporter, encoded by ABCC2 or ABCC3 or ABCG2 or ABCC4. PMID 19131563, 25210150. Closed in the default model.
- HCO3- [cytosol] + Taurodeoxycholic acid 3-sulfate [extracellular] -> HCO3- [extracellular] + Taurodeoxycholic acid 3-sulfate [cytosol]. Taurodeoxycholic acid 3-sulfate transport via bicarbonate countertransport, encoded by SLCO1B3 or SLCO1B1. PMID 19131563. Closed in the default model.
- ATP [cytosol] + H2O [cytosol] + Taurohyocholic acid; N-(3alpha,6alpha,7alpha-Trihydroxy-5beta-cholan-24-oyl)taurine [cytosol] -> ADP [cytosol] + H+ [cytosol] + Pi [cytosol] + Taurohyocholic acid; N-(3alpha,6alpha,7alpha-Trihydroxy-5beta-cholan-24-oyl)taurine [extracellular]. taurohyocholic acid ABC bile acid transporter, encoded by ABCC2 or ABCB11 or ABCC3. PMID 25210150, 26579438. Closed in the default model.
- HCO3- [cytosol] + Taurohyocholic acid; N-(3alpha,6alpha,7alpha-Trihydroxy-5beta-cholan-24-oyl)taurine [extracellular] -> HCO3- [extracellular] + Taurohyocholic acid; N-(3alpha,6alpha,7alpha-Trihydroxy-5beta-cholan-24-oyl)taurine [cytosol]. taurohyocholic acid transport via bicarbonate countertransport, encoded by SLCO1B3 or SLCO1B1 or SLC51A or SLC51B. PMID 25210150, 26579438. Closed in the default model.
- 2 Na+ [extracellular] + Taurohyocholic acid; N-(3alpha,6alpha,7alpha-Trihydroxy-5beta-cholan-24-oyl)taurine [extracellular] -> 2 Na+ [cytosol] + Taurohyocholic acid; N-(3alpha,6alpha,7alpha-Trihydroxy-5beta-cholan-24-oyl)taurine [cytosol]. taurohyocholic acid transport via sodium cotransport, encoded by SLC10A1 or SLC10A2. PMID 25210150, 26579438. Closed in the default model.
- ATP [cytosol] + H2O [cytosol] + Tauroursodeoxycholic acid 3-sulfate [cytosol] -> ADP [cytosol] + H+ [cytosol] + Pi [cytosol] + Tauroursodeoxycholic acid 3-sulfate [extracellular]. Tauroursodeoxycholic acid 3-sulfate ABC bile acid transporter, encoded by ABCC2 or ABCC3 or ABCG2 or ABCC4. PMID 19131563, 25210150. Closed in the default model.
- HCO3- [cytosol] + Tauroursodeoxycholic acid 3-sulfate [extracellular] -> HCO3- [extracellular] + Tauroursodeoxycholic acid 3-sulfate [cytosol]. Tauroursodeoxycholic acid 3-sulfate transport via bicarbonate countertransport, encoded by SLCO1B3 or SLCO1B1. PMID 19131563. Closed in the default model.
- ATP [cytosol] + H2O [cytosol] + Ursocholic acid; 3alpha,7beta,12alpha-Trihydroxy-5beta-cholan-24-oic acid; 3alpha,7beta,12alpha-Trihydroxy-5beta-cholanic acid; 7beta-Hydroxyisocholic acid; 7-Epicholic acid [cytosol] -> ADP [cytosol] + H+ [cytosol] + Pi [cytosol] + Ursocholic acid; 3alpha,7beta,12alpha-Trihydroxy-5beta-cholan-24-oic acid; 3alpha,7beta,12alpha-Trihydroxy-5beta-cholanic acid; 7beta-Hydroxyisocholic acid; 7-Epicholic acid [extracellular]. Ursocholic acid ABC bile acid transporter, encoded by ABCC2 or ABCB11 or ABCC3 or ABCC4. PMID 25210150, 26579438, 23506869. Closed in the default model.
- HCO3- [cytosol] + Ursocholic acid; 3alpha,7beta,12alpha-Trihydroxy-5beta-cholan-24-oic acid; 3alpha,7beta,12alpha-Trihydroxy-5beta-cholanic acid; 7beta-Hydroxyisocholic acid; 7-Epicholic acid [extracellular] -> HCO3- [extracellular] + Ursocholic acid; 3alpha,7beta,12alpha-Trihydroxy-5beta-cholan-24-oic acid; 3alpha,7beta,12alpha-Trihydroxy-5beta-cholanic acid; 7beta-Hydroxyisocholic acid; 7-Epicholic acid [cytosol]. Ursocholic acid transport via bicarbonate countertransport, encoded by SLCO1B3 or SLCO1B1 or SLC51A or SLC51B. PMID 25210150, 26579438. Closed in the default model.
- 2 Na+ [extracellular] + Ursocholic acid; 3alpha,7beta,12alpha-Trihydroxy-5beta-cholan-24-oic acid; 3alpha,7beta,12alpha-Trihydroxy-5beta-cholanic acid; 7beta-Hydroxyisocholic acid; 7-Epicholic acid [extracellular] -> 2 Na+ [cytosol] + Ursocholic acid; 3alpha,7beta,12alpha-Trihydroxy-5beta-cholan-24-oic acid; 3alpha,7beta,12alpha-Trihydroxy-5beta-cholanic acid; 7beta-Hydroxyisocholic acid; 7-Epicholic acid [cytosol]. Ursocholic acid transport via sodium cotransport, encoded by SLC10A1 or SLC10A2. PMID 25210150, 26579438. Closed in the default model.
- ATP [cytosol] + H2O [cytosol] + omega-muricholic acid [cytosol] -> ADP [cytosol] + H+ [cytosol] + Pi [cytosol] + omega-muricholic acid [extracellular]. MAR10082, encoded by ABCB11 or ABCC3. PMID 17404808, 19498215. Closed in the default model.
- 2 Na+ [extracellular] + omega-muricholic acid [extracellular] -> 2 Na+ [cytosol] + omega-muricholic acid [cytosol]. MAR10118, encoded by SLC10A1. PMID 17404808, 19498215. Closed in the default model.
- ATP [cytosol] + H2O [cytosol] + hyocholic acid [cytosol] -> ADP [cytosol] + H+ [cytosol] + Pi [cytosol] + hyocholic acid [extracellular]. MAR10103, encoded by ABCB11 or ABCC3. PMID 17404808, 19498215. Closed in the default model.
- 2 Na+ [extracellular] + hyocholic acid [extracellular] -> 2 Na+ [cytosol] + hyocholic acid [cytosol]. MAR10119, encoded by SLC10A1. PMID 17404808, 19498215. Closed in the default model.
- ATP [cytosol] + H2O [cytosol] + dehydrocholic acid [cytosol] -> ADP [cytosol] + H+ [cytosol] + Pi [cytosol] + dehydrocholic acid [extracellular]. MAR10110, encoded by ABCB11 or ABCC3. PMID 17404808, 19498215. Closed in the default model.
- 2 Na+ [extracellular] + dehydrocholic acid [extracellular] -> 2 Na+ [cytosol] + dehydrocholic acid [cytosol]. MAR10120, encoded by SLC10A1. PMID 17404808, 19498215. Closed in the default model.
- ATP [cytosol] + H2O [cytosol] + tauro-hyodeoxycholic acid [cytosol] -> ADP [cytosol] + H+ [cytosol] + Pi [cytosol] + tauro-hyodeoxycholic acid [extracellular]. MAR10125, encoded by ABCB11 or ABCC3. PMID 17404808, 19498215. Closed in the default model.
- 2 Na+ [extracellular] + tauro-hyodeoxycholic acid [extracellular] -> 2 Na+ [cytosol] + tauro-hyodeoxycholic acid [cytosol]. MAR10127, encoded by SLC10A1. PMID 17404808, 19498215. Closed in the default model.
Boundary reactions, extracellular, both ways: lathosterol.